Path2Models BMID000000142087: One carbon pool by folate
Organism: Bacillus thuringiensis serovar kurstaki str. HD73
22 reactions and 14 genes.
The model assigns no subsystems; reactions are grouped by the KEGG pathway of their KEGG reaction, so a group may be only a fragment of its pathway. Arrows are two-way because the pipeline did not curate directions.

reaction | equation | compartment | EC | gene rule | PMID
5,10-Methylenetetrahydrofolate:dUMP C-methyltransferase | (6R)-5,10-methylenetetrahydrofolate + dUMP <=> dTMP + dihydrofolate(2-) | intracellular | 2.1.1.45 | HD73_2477 | -
5,6,7,8-tetrahydrofolate:NAD+ oxidoreductase | H(+) + NADH(2-) + dihydrofolate(2-) <=> (6S)-5,6,7,8-tetrahydrofolate + NAD(+) | intracellular | 1.5.1.3 | HD73_2478 | -
dihydrofolate:NAD+ oxidoreductase | H(+) + NADH(2-) + folate <=> dihydrofolate(2-) + NAD(+) | intracellular | 1.5.1.3 | HD73_2478 | -
5,6,7,8-tetrahydrofolate:NADP+ oxidoreductase | H(+) + dihydrofolate(2-) + NADPH <=> NADP(+) + (6S)-5,6,7,8-tetrahydrofolate | intracellular | 1.5.1.3 | HD73_2478 | -
dihydrofolate:NADP+ oxidoreductase | H(+) + NADPH + folate <=> dihydrofolate(2-) + NADP(+) | intracellular | 1.5.1.3 | HD73_2478 | -
5,10-methylenetetrahydrofolate:NADP+ oxidoreductase | (6R)-5,10-methylenetetrahydrofolate + NADP(+) <=> (6R)-5,10-methenyltetrahydrofolate + NADPH | intracellular | 1.5.1.5 | HD73_4483 | -
R04326 | H2O + N(1)-(5-phospho-D-ribosyl)glycinamide(1-) + (6R)-5,10-methenyltetrahydrofolate <=> 2 H(+) + N(2)-formyl-N(1)-(5-phospho-D-ribosyl)glycinamide(2-) + (6S)-5,6,7,8-tetrahydrofolate | intracellular | 2.1.2.2 | HD73_0340 | -
10-Formyltetrahydrofolate:5'-phosphoribosylglycinamide formyltransferase | H(+) + N(2)-formyl-N(1)-(5-phospho-D-ribosyl)glycinamide(2-) + (6S)-5,6,7,8-tetrahydrofolate <=> 10-formyltetrahydrofolate(2-) + N(1)-(5-phospho-D-ribosyl)glycinamide(1-) | intracellular | 2.1.2.2 | HD73_0340 or HD73_0341 or HD73_2353 | -
10-Formyltetrahydrofolate:5'-phosphoribosyl-5-amino-4-imidazolecarboxamide formyltransferase | 10-formyltetrahydrofolate(2-) + 5-amino-1-(5-phospho-D-ribosyl)imidazole-4-carboxamide(2-) <=> 5-formamido-1-(5-phospho-D-ribosyl)imidazole-4-carboxamide(2-) + (6S)-5,6,7,8-tetrahydrofolate | intracellular | 2.1.2.3 | HD73_0341 or HD73_0340 or HD73_2353 | -
5,10-Methylenetetrahydrofolate:glycine hydroxymethyltransferase | (6R)-5,10-methylenetetrahydrofolate + H2O + glycine <=> L-serine + (6S)-5,6,7,8-tetrahydrofolate | intracellular | 2.1.2.1 | HD73_5723 or HD73_4531 | -
S-aminomethyldihydrolipoylprotein:(6S)-tetrahydrofolate aminomethyltransferase (ammonia-forming) | NH4(+) + dihydrolipoylprotein + (6R)-5,10-methylenetetrahydrofolate <=> (6S)-5,6,7,8-tetrahydrofolate + S(8)-aminomethyldihydrolipoylprotein | intracellular | 2.1.2.10 | HD73_4531 or HD73_5723 | -
5-Methyltetrahydrofolate:L-homocysteine S-methyltransferase | L-methionine zwitterion + (6S)-5,6,7,8-tetrahydrofolate <=> homocysteine zwitterion + 5-methyltetrahydrofolate(2-) | intracellular | 2.1.1.13, 2.1.1.14 | HD73_4558 or HD73_4287 or HD73_4559 | -
10-Formyltetrahydrofolate:L-methionyl-tRNA N-formyltransferase | (6S)-5,6,7,8-tetrahydrofolate + N-formylmethionyl-tRNA(fMet) <=> 10-formyltetrahydrofolate(2-) + Met-tRNA(Met) | intracellular | 2.1.2.9 | HD73_4151 | -
5,10-Methenyltetrahydrofolate 5-hydrolase (decyclizing) | H2O + (6R)-5,10-methenyltetrahydrofolate <=> H(+) + 10-formyltetrahydrofolate(2-) | intracellular | 3.5.4.9, 6.3.4.3 | HD73_4483 | -
Formate:tetrahydrofolate ligase (ADP-forming) | ATP + formate + (6S)-5,6,7,8-tetrahydrofolate <=> 10-formyltetrahydrofolate(2-) + ADP + phosphate | intracellular | 3.5.4.9, 6.3.4.3 | HD73_2353 or HD73_0340 or HD73_0341 | -
5,6,7,8-tetrahydrofolate:NAD+ oxidoreductase | 2 H(+) + 2 NADH(2-) + folate <=> (6S)-5,6,7,8-tetrahydrofolate + 2 NAD(+) | intracellular | 1.5.1.3 | HD73_2478 | -
5,10-methylenetetrahydrofolate:NAD+ oxidoreductase | (6R)-5,10-methylenetetrahydrofolate + NAD(+) <=> NADH(2-) + (6R)-5,10-methenyltetrahydrofolate | intracellular | 1.5.1.15, 1.5.1.5 | HD73_4483 | -
5-Formyltetrahydrofolate cyclo-ligase (ADP-forming) | H(+) + ATP + 5-Formyltetrahydrofolate <=> H(+) + (6R)-5,10-methenyltetrahydrofolate + ADP + phosphate | intracellular | 6.3.3.2 | HD73_4569 | -
S-Aminomethyldihydrolipoylprotein:(6S)-tetrahydrofolate aminomethyltransferase (ammonia-forming) | H2O + (6R)-5,10-methenyltetrahydrofolate <=> H(+) + 5-Formyltetrahydrofolate | intracellular | 2.1.2.10 | HD73_4531 | -
5,6,7,8-tetrahydrofolate:NADP+ oxidoreductase | 2 H(+) + 2 NADPH + folate <=> 2 NADP(+) + (6S)-5,6,7,8-tetrahydrofolate | intracellular | 1.5.1.3 | HD73_2478 | -
5-Formiminotetrahydrofolate:L-glutamate N-formiminotransferase | L-glutamate + 5-formimidoyltetrahydrofolate(2-) <=> N-formimidoyl-L-glutamate(1-) + (6S)-5,6,7,8-tetrahydrofolate | intracellular | 2.1.2.5, 4.3.1.4 | HD73_3935 | -
5,10-Methylenetetrahydrofolate:D-alanine 2-hydroxymethyltransferase | D-alanine zwitterion + (6R)-5,10-methylenetetrahydrofolate + H2O <=> 2-methylserine zwitterion + (6S)-5,6,7,8-tetrahydrofolate | intracellular | 2.1.2.7 | HD73_4531 or HD73_5723 | -

Genes: HD73_0340, HD73_0341, HD73_2353, HD73_2477, HD73_5723, HD73_4531, HD73_4558, HD73_4287, HD73_4559, HD73_2478, HD73_4483, HD73_4569, HD73_4151, HD73_3935